AGORA2 Bifidobacterium adolescentis L2 32: Glycerophospholipid metabolism
Organism: Bifidobacterium adolescentis L2 32
145 reactions and 31 genes.

reaction | equation | compartment | EC | gene rule | PMID
N-Acyl-L-amino-acid amidohydrolase | N-Acyl-L-amino acid + H2O <=> R total + H+ + L-2-Amino acid | cytosol | - | WP_034984298.1 | -
diacylglycerol kinase (n-C12:0) | 1,2-Diacyl-sn-glycerol (didodecanoyl, n-C12:0) + ATP => ADP + H+ + 1,2-didodecanoyl-sn-glycerol 3-phosphate | cytosol | 2.7.1.107 | WP_003808238.1 | -
CDP-diacylglycerol synthetase (n-C12:0) | CTP + H+ + 1,2-didodecanoyl-sn-glycerol 3-phosphate => CDP-1,2-didodecanoylglycerol + Diphosphate | cytosol | 2.7.7.41 | WP_003809322.1 or BIFADO_RS06050 | -
Phosphatidylglycerol synthase (n-C12:0) | CDP-1,2-didodecanoylglycerol + Glycerol 3-phosphate => CMP + H+ + Phosphatidylglycerophosphate (didodecanoyl, n-C12:0) | cytosol | 2.7.8.5 | WP_003809290.1 or WP_003810602.1 or BIFADO_RS05995 or BIFADO_RS08830 or BIFADO_RS05970 | -
diacylglycerol kinase (n-C14:0) | 1,2-Diacyl-sn-glycerol (ditetradecanoyl, n-C14:0) + ATP => ADP + H+ + 1,2-ditetradecanoyl-sn-glycerol 3-phosphate | cytosol | 2.7.1.107 | WP_003808238.1 | -
CDP-diacylglycerol synthetase (n-C14:0) | CTP + H+ + 1,2-ditetradecanoyl-sn-glycerol 3-phosphate => CDP-1,2-ditetradecanoylglycerol + Diphosphate | cytosol | 2.7.7.41 | WP_003809322.1 or BIFADO_RS06050 | -
Phosphatidylglycerol synthase (n-C14:0) | CDP-1,2-ditetradecanoylglycerol + Glycerol 3-phosphate => CMP + H+ + Phosphatidylglycerophosphate (ditetradecanoyl, n-C14:0) | cytosol | 2.7.8.5 | BIFADO_RS08830 or WP_003810602.1 or BIFADO_RS05995 or WP_003809290.1 or BIFADO_RS05970 | -
diacylglycerol kinase (n-C14:1) | 1,2-Diacyl-sn-glycerol (ditetradec-7-enoyl, n-C14:1) + ATP => ADP + H+ + 1,2-ditetradec-7-enoyl-sn-glycerol 3-phosphate | cytosol | 2.7.1.107 | WP_003808238.1 | -
CDP-diacylglycerol synthetase (n-C14:1) | CTP + H+ + 1,2-ditetradec-7-enoyl-sn-glycerol 3-phosphate => CDP-1,2-ditetradec-7-enoylglycerol + Diphosphate | cytosol | 2.7.7.41 | BIFADO_RS06050 or WP_003809322.1 | -
Phosphatidylglycerol synthase (n-C14:1) | CDP-1,2-ditetradec-7-enoylglycerol + Glycerol 3-phosphate => CMP + H+ + Phosphatidylglycerophosphate (ditetradec-7-enoyl, n-C14:1) | cytosol | 2.7.8.5 | BIFADO_RS08830 or BIFADO_RS05995 or WP_003810602.1 or WP_003809290.1 or BIFADO_RS05970 | -
diacylglycerol kinase (n-C16:0) | 1,2-Diacyl-sn-glycerol (dihexadecanoyl, n-C16:0) + ATP => ADP + H+ + 1,2-dihexadecanoyl-sn-glycerol 3-phosphate | cytosol | 2.7.1.107 | WP_003808238.1 | -
CDP-diacylglycerol synthetase (n-C16:0) | CTP + H+ + 1,2-dihexadecanoyl-sn-glycerol 3-phosphate => CDP-1,2-dihexadecanoylglycerol + Diphosphate | cytosol | 2.7.7.41 | BIFADO_RS06050 or WP_003809322.1 | -
Phosphatidylglycerol synthase (n-C16:0) | CDP-1,2-dihexadecanoylglycerol + Glycerol 3-phosphate => CMP + H+ + Phosphatidylglycerophosphate (dihexadecanoyl, n-C16:0) | cytosol | 2.7.8.5 | WP_003810602.1 or BIFADO_RS05995 or BIFADO_RS08830 or WP_003809290.1 or BIFADO_RS05970 | -
diacylglycerol kinase (n-C16:1) | 1,2-Diacyl-sn-glycerol (dihexadec-9-enoyl, n-C16:1) + ATP => ADP + H+ + 1,2-dihexadec-9-enoyl-sn-glycerol 3-phosphate | cytosol | 2.7.1.107 | WP_003808238.1 | -
CDP-diacylglycerol synthetase (n-C16:1) | CTP + H+ + 1,2-dihexadec-9-enoyl-sn-glycerol 3-phosphate => CDP-1,2-dihexadec-9-enoylglycerol + Diphosphate | cytosol | 2.7.7.41 | BIFADO_RS06050 or WP_003809322.1 | -
Phosphatidylglycerol synthase (n-C16:1) | CDP-1,2-dihexadec-9-enoylglycerol + Glycerol 3-phosphate => CMP + H+ + Phosphatidylglycerophosphate (dihexadec-9-enoyl, n-C16:1) | cytosol | 2.7.8.5 | WP_003810602.1 or BIFADO_RS05995 or BIFADO_RS08830 or WP_003809290.1 or BIFADO_RS05970 | -
diacylglycerol kinase (n-C18:1) | 1,2-Diacyl-sn-glycerol (dioctadec-11-enoyl, n-C18:1) + ATP => ADP + H+ + 1,2-dioctadec-11-enoyl-sn-glycerol 3-phosphate | cytosol | 2.7.1.107 | WP_003808238.1 | -
CDP-diacylglycerol synthetase (n-C18:1) | CTP + H+ + 1,2-dioctadec-11-enoyl-sn-glycerol 3-phosphate => CDP-1,2-dioctadec-11-enoylglycerol + Diphosphate | cytosol | 2.7.7.41 | WP_003809322.1 or BIFADO_RS06050 | -
Phosphatidylglycerol synthase (n-C18:1) | CDP-1,2-dioctadec-11-enoylglycerol + Glycerol 3-phosphate => CMP + H+ + Phosphatidylglycerophosphate (dioctadec-11-enoyl, n-C18:1) | cytosol | 2.7.8.5 | BIFADO_RS05970 or BIFADO_RS05995 or WP_003810602.1 or BIFADO_RS08830 or WP_003809290.1 | -
Ethanolamine-Phosphate Cytidylyltransferase | (2-Aminoethyl)phosphonate + CTP + H+ => CMP-2-aminoethylphosphonate + Diphosphate | cytosol | 2.7.7.14 | BIFADO_RS07925 | -
Glycerol 1,2-cyclic phosphate 2-glycerophosphohydrolase | Glycerol 1,2-cyclic phosphate + H2O <=> DL-Glyceryl 1-phosphate | cytosol | - | WP_003807461.1 | -
Glycerophosphodiester Phosphodiesterase (Glycerophosphocholine) | sn-Glycero-3-phosphocholine + H2O => Choline + Glycerol 3-phosphate + H+ | cytosol | 3.1.4.2, 3.1.4.46 | BIFADO_RS02285 or WP_003807461.1 | -
Choline dehydrogenase (NADP) | Choline + NADP+ <=> betaine aldehyde + H+ + NADPH | cytosol | - | BIFADO_RS00785 or BIFADO_RS03310 | -
glycerol-3-phosphate acyltransferase (C12:0) | Dodecanoyl-ACP (n-C12:0ACP) + Glycerol 3-phosphate => 1-acyl-sn-glycerol 3-phosphate(2-) + acyl carrier protein | cytosol | 2.3.1.15 | WP_033499362.1 | -
1-tetradecanoyl-sn-glycerol 3-phosphate O-acyltransferase (n-C12:0) | 1-acyl-sn-glycerol 3-phosphate(2-) + Dodecanoyl-ACP (n-C12:0ACP) => acyl carrier protein + 1,2-didodecanoyl-sn-glycerol 3-phosphate | cytosol | 2.3.1.51 | BIFADO_RS08770 or WP_003810573.1 or BIFADO_RS02585 | -
Lysophospholipase L1 (2-acylglycerophosphotidate, n-C12:0) | 1-acyl-sn-glycerol 3-phosphate(2-) + H2O => laurate + Glycerol 3-phosphate + H+ | cytosol | 3.1.1.5 | WP_034984278.1 or BIFADO_RS01880 | -
glycerol-3-phosphate acyltransferase (C14:0) | Glycerol 3-phosphate + Myristoyl-ACP (n-C14:0ACP) => 1-tetradecanoyl-sn-glycerol 3-phosphate + acyl carrier protein | cytosol | 2.3.1.15 | WP_033499362.1 | -
myristoyl-1-acylglycerol-3-phosphate O-acyltransferase | 1-tetradecanoyl-sn-glycerol 3-phosphate + Tetradecanoyl-CoA (n-C14:0CoA) => CoA + 1,2-ditetradecanoyl-sn-glycerol 3-phosphate | cytosol | 2.3.1.51 | BIFADO_RS08770 or WP_003810573.1 or BIFADO_RS02585 | -
1-tetradecanoyl-sn-glycerol 3-phosphate O-acyltransferase (n-C14:0) | 1-tetradecanoyl-sn-glycerol 3-phosphate + Myristoyl-ACP (n-C14:0ACP) => acyl carrier protein + 1,2-ditetradecanoyl-sn-glycerol 3-phosphate | cytosol | 2.3.1.51 | BIFADO_RS08770 or BIFADO_RS02585 or WP_003810573.1 | -
Lysophospholipase L1 (2-acylglycerophosphotidate, n-C14:0) | 1-tetradecanoyl-sn-glycerol 3-phosphate + H2O => Glycerol 3-phosphate + H+ + tetradecanoate (n-C14:0) | cytosol | 3.1.1.5 | WP_034984278.1 or BIFADO_RS01880 | -
glycerol-3-phosphate acyltransferase (C14:1) | Glycerol 3-phosphate + cis-tetradec-7-enoyl-[acyl-carrier protein] (n-C14:1) => 1-tetradec-7-enoyl-sn-glycerol 3-phosphate + acyl carrier protein | cytosol | 2.3.1.15 | WP_033499362.1 | -
1-tetradec-7-enoyl-sn-glycerol 3-phosphate O-acyltransferase (n-C14:1) | 1-tetradec-7-enoyl-sn-glycerol 3-phosphate + cis-tetradec-7-enoyl-[acyl-carrier protein] (n-C14:1) => acyl carrier protein + 1,2-ditetradec-7-enoyl-sn-glycerol 3-phosphate | cytosol | 2.3.1.51 | BIFADO_RS08770 or BIFADO_RS02585 or WP_003810573.1 | -
Lysophospholipase L1 (2-acylglycerophosphotidate, n-C14:1) | 1-tetradec-7-enoyl-sn-glycerol 3-phosphate + H2O => Glycerol 3-phosphate + H+ + tetradecenoate (n-C14:1) | cytosol | 3.1.1.5 | WP_034984278.1 or BIFADO_RS01880 | -
glycerol-3-phosphate acyltransferase (C16:0) | Glycerol 3-phosphate + Palmitoyl-ACP (n-C16:0ACP) => 1-hexadecanoyl-sn-glycerol 3-phosphate + acyl carrier protein | cytosol | 2.3.1.15 | WP_033499362.1 | -
palmitoyl-1-acylglycerol-3-phosphate O-acyltransferase | 1-hexadecanoyl-sn-glycerol 3-phosphate + Palmitoyl-CoA (n-C16:0CoA) => CoA + 1,2-dihexadecanoyl-sn-glycerol 3-phosphate | cytosol | 2.3.1.51 | WP_003810573.1 or BIFADO_RS02585 or BIFADO_RS08770 | -
1-hexadecanoyl-sn-glycerol 3-phosphate O-acyltransferase (n-C16:0) | 1-hexadecanoyl-sn-glycerol 3-phosphate + Palmitoyl-ACP (n-C16:0ACP) => acyl carrier protein + 1,2-dihexadecanoyl-sn-glycerol 3-phosphate | cytosol | 2.3.1.51 | BIFADO_RS08770 or BIFADO_RS02585 or WP_003810573.1 | -
Lysophospholipase L1 (2-acylglycerophosphotidate, n-C16:0) | 1-hexadecanoyl-sn-glycerol 3-phosphate + H2O => Glycerol 3-phosphate + H+ + Hexadecanoate (n-C16:0) | cytosol | 3.1.1.5 | WP_034984278.1 or BIFADO_RS01880 | -
glycerol-3-phosphate acyltransferase (C16:1) | Glycerol 3-phosphate + cis-hexadec-9-enoyl-[acyl-carrier protein] (n-C16:1) => 1-hexadec-9-enoyl-sn-glycerol 3-phosphate + acyl carrier protein | cytosol | 2.3.1.15 | WP_033499362.1 | -
1-hexadec-7-enoyl-sn-glycerol 3-phosphate O-acyltransferase (n-C16:1) | 1-hexadec-9-enoyl-sn-glycerol 3-phosphate + cis-hexadec-9-enoyl-[acyl-carrier protein] (n-C16:1) => acyl carrier protein + 1,2-dihexadec-9-enoyl-sn-glycerol 3-phosphate | cytosol | 2.3.1.51 | BIFADO_RS02585 or WP_003810573.1 or BIFADO_RS08770 | -
Lysophospholipase L1 (2-acylglycerophosphotidate, n-C16:1) | 1-hexadec-9-enoyl-sn-glycerol 3-phosphate + H2O => Glycerol 3-phosphate + H+ + Hexadecenoate (n-C16:1) | cytosol | 3.1.1.5 | WP_034984278.1 or BIFADO_RS01880 | -
glycerol-3-phosphate acyltransferase (C18:0) | Glycerol 3-phosphate + Octadecanoyl-ACP (n-C18:0ACP) => 1-octadecanoyl-sn-glycerol 3-phosphate + acyl carrier protein | cytosol | 2.3.1.15 | WP_033499362.1 | -
stearoyl-1-acylglycerol-3-phosphate O-acyltransferase | 1-octadecanoyl-sn-glycerol 3-phosphate + Stearoyl-CoA (n-C18:0CoA) => CoA + 1,2-dioctadecanoyl-sn-glycerol 3-phosphate | cytosol | 2.3.1.51 | BIFADO_RS02585 or WP_003810573.1 or BIFADO_RS08770 | -
CDP-diacylglycerol synthetase (n-C18:0) | CTP + H+ + 1,2-dioctadecanoyl-sn-glycerol 3-phosphate => CDP-1,2-dioctadecanoylglycerol + Diphosphate | cytosol | 2.7.7.41 | WP_003809322.1 or BIFADO_RS06050 | -
Phosphatidylglycerol synthase (n-C18:0) | CDP-1,2-dioctadecanoylglycerol + Glycerol 3-phosphate => CMP + H+ + Phosphatidylglycerophosphate (dioctadecanoyl, n-C18:0) | cytosol | 2.7.8.5 | WP_003809290.1 or BIFADO_RS08830 or BIFADO_RS05995 or WP_003810602.1 or BIFADO_RS05970 | -
phosphatidylglycerol phosphate phosphatase (n-C18:0) | H2O + Phosphatidylglycerophosphate (dioctadecanoyl, n-C18:0) => Phosphatidylglycerol (dioctadecanoyl, n-C18:0) + phosphate | cytosol | 3.1.3.27 | - | -
stearoyl-cardiolipin synthase | 2 Phosphatidylglycerol (dioctadecanoyl, n-C18:0) <=> cardiolipin (tetraoctadecanoyl, n-C18:0) + Glycerol | cytosol | 2.7.8.- | - | -
anteisoheptadecanoyl-cardiolipin synthase | 2 Phosphatidylglycerol (14-methyl-hexadecanoyl, anteiso-C17) <=> cardiolipin (14-methyl-hexadecanoyl, anteiso-C17) + Glycerol | cytosol | 2.7.8.- | - | -
isoheptadecanoyl-cardiolipin synthase | 2 Phosphatidylglycerol (15-methyl-hexadecanoyl, iso-C17) <=> cardiolipin (15-methyl-hexadecanoyl, iso-C17) + Glycerol | cytosol | 2.7.8.- | - | -
Glycerol Kinase | ATP + Glycerol => ADP + Glycerol 3-phosphate + H+ | cytosol | 2.7.1.30 | - | -
glycerol-3-phosphate acyltransferase (C18:1) | Glycerol 3-phosphate + cis-octadec-11-enoyl-[acyl-carrier protein] (n-C18:1) => 1-octadec-11-enoyl-sn-glycerol 3-phosphate + acyl carrier protein | cytosol | 2.3.1.15 | WP_033499362.1 | -
1-octadec-7-enoyl-sn-glycerol 3-phosphate O-acyltransferase (n-C18:1) | 1-octadec-11-enoyl-sn-glycerol 3-phosphate + cis-octadec-11-enoyl-[acyl-carrier protein] (n-C18:1) => acyl carrier protein + 1,2-dioctadec-11-enoyl-sn-glycerol 3-phosphate | cytosol | 2.3.1.51 | BIFADO_RS02585 or WP_003810573.1 or BIFADO_RS08770 | -
Lysophospholipase L1 (2-acylglycerophosphotidate, n-C18:1) | 1-octadec-11-enoyl-sn-glycerol 3-phosphate + H2O => Glycerol 3-phosphate + H+ + octadecenoate (n-C18:1) | cytosol | 3.1.1.5 | WP_034984278.1 or BIFADO_RS01880 | -
anteisopentadecanoyl-glycerol-3-phosphate O-acyltransferase | fa4coa,Anteiso-C15:0 CoA Anteisopentadecanoyl-CoA + Glycerol 3-phosphate + H+ => 1-anteisopentadecanoyl-sn-glycerol 3-phosphate (12-methyl-tetradecanoyl, anteiso-C15) + CoA | cytosol | 2.3.1.15 | WP_033499362.1 | -
anteisopentadecanoyl-1-acylglycerol-3-phosphate O-acyltransferase | 1-anteisopentadecanoyl-sn-glycerol 3-phosphate (12-methyl-tetradecanoyl, anteiso-C15) + fa4coa,Anteiso-C15:0 CoA Anteisopentadecanoyl-CoA => CoA + H+ + 1,2-dianteisopentadecanoyl-sn-glycerol 3-phosphate (12-methyl-tetradecanoyl, anteiso-C15) | cytosol | 2.3.1.51 | BIFADO_RS08770 or WP_003810573.1 or BIFADO_RS02585 | -
anteisopentadecanoyl-phosphatidate cytidylyltransferase | CTP + H+ + 1,2-dianteisopentadecanoyl-sn-glycerol 3-phosphate (12-methyl-tetradecanoyl, anteiso-C15) => CDP-1,2-dianteisopentadecanoylglycerol (12-methyl-tetradecanoyl, anteiso-C15) + Diphosphate | cytosol | 2.7.7.41 | WP_003809322.1 or BIFADO_RS06050 | -
anteisopentadecanoyl-CDPdiacylglycerolsn-glycerol-3-phosphate 3-phosphatidyltransferase | CDP-1,2-dianteisopentadecanoylglycerol (12-methyl-tetradecanoyl, anteiso-C15) + Glycerol 3-phosphate => CMP + H+ + Phosphatidylglycerophosphate (12-methyl-tetradecanoyl, anteiso-C15) | cytosol | 2.7.8.5 | BIFADO_RS05995 or WP_003810602.1 or BIFADO_RS08830 or WP_003809290.1 or BIFADO_RS05970 | -
anteisoheptadecanoyl-glycerol-3-phosphate O-acyltransferase | fa12coa,Anteiso-C17:0 CoA Anteisoheptadecanoyl-CoA + Glycerol 3-phosphate => 1-anteisoheptadecanoyl-sn-glycerol 3-phosphate (14-methyl-hexadecanoyl, anteiso-C17) + CoA | cytosol | 2.3.1.15 | WP_033499362.1 | -
anteisoheptadecanoyl-1-acylglycerol-3-phosphate O-acyltransferase | 1-anteisoheptadecanoyl-sn-glycerol 3-phosphate (14-methyl-hexadecanoyl, anteiso-C17) + fa12coa,Anteiso-C17:0 CoA Anteisoheptadecanoyl-CoA => CoA + 1,2-dianteisoheptadecanoyl-sn-glycerol 3-phosphate (14-methyl-hexadecanoyl, anteiso-C17) | cytosol | 2.3.1.51 | WP_003810573.1 or BIFADO_RS02585 or BIFADO_RS08770 | -
anteisoheptadecanoyl-phosphatidate cytidylyltransferase | CTP + H+ + 1,2-dianteisoheptadecanoyl-sn-glycerol 3-phosphate (14-methyl-hexadecanoyl, anteiso-C17) => CDP-1,2-dianteisoheptadecanoylglycerol (14-methyl-hexadecanoyl, anteiso-C17) + Diphosphate | cytosol | 2.7.7.41 | WP_003809322.1 or BIFADO_RS06050 | -
anteisoheptadecanoyl-CDPdiacylglycerolsn-glycerol-3-phosphate 3-phosphatidyltransferase | CDP-1,2-dianteisoheptadecanoylglycerol (14-methyl-hexadecanoyl, anteiso-C17) + Glycerol 3-phosphate => CMP + H+ + Phosphatidylglycerophosphate (14-methyl-hexadecanoyl, anteiso-C17) | cytosol | 2.7.8.5 | WP_003809290.1 or BIFADO_RS08830 or WP_003810602.1 or BIFADO_RS05995 or BIFADO_RS05970 | -
anteisoheptadecanoyl-Phosphatidylglycerophosphate phosphohydrolase | H2O + Phosphatidylglycerophosphate (14-methyl-hexadecanoyl, anteiso-C17) => Phosphatidylglycerol (14-methyl-hexadecanoyl, anteiso-C17) + phosphate | cytosol | 3.1.3.27 | - | -
anteisoheptadecanoyl-CDPdiacylglycerol-serine O-phosphatidyltransferase | CDP-1,2-dianteisoheptadecanoylglycerol (14-methyl-hexadecanoyl, anteiso-C17) + L-serine => CMP + H+ + Phosphatidylserine (14-methyl-hexadecanoyl, anteiso-C17) | cytosol | 2.7.8.8 | - | -
anteisoheptadecanoyl-phosphatidylserine decarboxylase | H+ + Phosphatidylserine (14-methyl-hexadecanoyl, anteiso-C17) => CO2 + Phosphatidylethanolamine (14-methyl-hexadecanoyl, anteiso-C17) | cytosol | 4.1.1.65 | - | -
anteisoheptadecanoyl-phosphatidic acid phosphatase | H2O + 1,2-dianteisoheptadecanoyl-sn-glycerol 3-phosphate (14-methyl-hexadecanoyl, anteiso-C17) => 1,2-Dianteisoheptadecanoyl-sn-glycerol + phosphate | cytosol | 3.1.3.4 | - | -
anteisoheptadecanoyl-UDP-glucosyltransferase (monoglucosyl) | 1,2-Dianteisoheptadecanoyl-sn-glycerol + UDPglucose <=> H+ + Monoglucosyl-1,2 dianteisoheptadecanoylglycerol + UDP | cytosol | - | - | -
anteisoheptadecanoyl-UDP-glucosyltransferase (diglucosyl) | Monoglucosyl-1,2 dianteisoheptadecanoylglycerol + UDPglucose <=> Diglucosyl-1,2 dianteisoheptadecanoylglycerol + H+ + UDP | cytosol | - | - | -
anteisoheptadecanoyl-Diacylglycerol kinase | 1,2-Dianteisoheptadecanoyl-sn-glycerol + ATP => ADP + H+ + 1,2-dianteisoheptadecanoyl-sn-glycerol 3-phosphate (14-methyl-hexadecanoyl, anteiso-C17) | cytosol | 2.7.1.107 | WP_003808238.1 | -
isotetradecanoyl-glycerol-3-phosphate O-acyltransferase | Glycerol 3-phosphate + H+ + fa1coa,Iso-C14:0 CoA Isotetradecanoyl-CoA => 1-isotetradecanoyl-sn-glycerol 3-phosphate (12-methyl-tridecanoyl, iso-C14) + CoA | cytosol | 2.3.1.15 | WP_033499362.1 | -
isotetradecanoyl-1-acylglycerol-3-phosphate O-acyltransferase | 1-isotetradecanoyl-sn-glycerol 3-phosphate (12-methyl-tridecanoyl, iso-C14) + fa1coa,Iso-C14:0 CoA Isotetradecanoyl-CoA => CoA + H+ + 1,2-diisotetradecanoyl-sn-glycerol 3-phosphate (12-methyl-tridecanoyl, iso-C14) | cytosol | 2.3.1.51 | BIFADO_RS08770 or WP_003810573.1 or BIFADO_RS02585 | -
isotetradecanoyl-phosphatidate cytidylyltransferase | CTP + H+ + 1,2-diisotetradecanoyl-sn-glycerol 3-phosphate (12-methyl-tridecanoyl, iso-C14) => CDP-1,2-diisotetradecanoylglycerol (12-methyl-tridecanoyl, iso-C14) + Diphosphate | cytosol | 2.7.7.41 | WP_003809322.1 or BIFADO_RS06050 | -
isotetradecanoyl-CDPdiacylglycerolsn-glycerol-3-phosphate 3-phosphatidyltransferase | CDP-1,2-diisotetradecanoylglycerol (12-methyl-tridecanoyl, iso-C14) + Glycerol 3-phosphate => CMP + H+ + Phosphatidylglycerophosphate (12-methyltridecanoyl, iso-C14) | cytosol | 2.7.8.5 | BIFADO_RS05970 or WP_003810602.1 or BIFADO_RS05995 or BIFADO_RS08830 or WP_003809290.1 | -
isopentadecanoyl-glycerol-3-phosphate O-acyltransferase | Glycerol 3-phosphate + H+ + fa3coa,Iso-C15:0 CoA Isopentadecanoyl-CoA => 1-isopentadecanoyl-sn-glycerol 3-phosphate (13-methyl-tetradecanoyl, iso-C15) + CoA | cytosol | 2.3.1.15 | WP_033499362.1 | -
isopentadecanoyl-1-acylglycerol-3-phosphate O-acyltransferase | 1-isopentadecanoyl-sn-glycerol 3-phosphate (13-methyl-tetradecanoyl, iso-C15) + fa3coa,Iso-C15:0 CoA Isopentadecanoyl-CoA => CoA + H+ + 1,2-diisopentadecanoyl-sn-glycerol 3-phosphate (13-methyl-tetradecanoyl, iso-C15) | cytosol | 2.3.1.51 | BIFADO_RS02585 or WP_003810573.1 or BIFADO_RS08770 | -
isopentadecanoyl-phosphatidate cytidylyltransferase | CTP + H+ + 1,2-diisopentadecanoyl-sn-glycerol 3-phosphate (13-methyl-tetradecanoyl, iso-C15) => CDP-1,2-diisopentadecanoylglycerol (13-methyl-tetradecanoyl, iso-C15) + Diphosphate | cytosol | 2.7.7.41 | WP_003809322.1 or BIFADO_RS06050 | -
isopentadecanoyl-CDPdiacylglycerolsn-glycerol-3-phosphate 3-phosphatidyltransferase | CDP-1,2-diisopentadecanoylglycerol (13-methyl-tetradecanoyl, iso-C15) + Glycerol 3-phosphate => CMP + H+ + Phosphatidylglycerophosphate (13-methyltetradecanoyl, iso-C15) | cytosol | 2.7.8.5 | BIFADO_RS08830 or WP_003810602.1 or BIFADO_RS05995 or WP_003809290.1 or BIFADO_RS05970 | -
isohexadecanoyl-glycerol-3-phosphate O-acyltransferase | Glycerol 3-phosphate + H+ + fa6coa,Iso-C16:0 CoA Isohexadecanoyl-CoA => 1-isohexadecanoyl-sn-glycerol 3-phosphate (14-methyl-pentadecanoyl, iso-C16) + CoA | cytosol | 2.3.1.15 | WP_033499362.1 | -
isohexadecanoyl-1-acylglycerol-3-phosphate O-acyltransferase | 1-isohexadecanoyl-sn-glycerol 3-phosphate (14-methyl-pentadecanoyl, iso-C16) + fa6coa,Iso-C16:0 CoA Isohexadecanoyl-CoA => CoA + H+ + 1,2-diisohexadecanoyl-sn-glycerol 3-phosphate (14-methyl-pentadecanoyl, iso-C16) | cytosol | 2.3.1.51 | BIFADO_RS08770 or BIFADO_RS02585 or WP_003810573.1 | -
isohexadecanoyl-phosphatidate cytidylyltransferase | CTP + H+ + 1,2-diisohexadecanoyl-sn-glycerol 3-phosphate (14-methyl-pentadecanoyl, iso-C16) => CDP-1,2-diisohexadecanoylglycerol (14-methyl-pentadecanoyl, iso-C16) + Diphosphate | cytosol | 2.7.7.41 | BIFADO_RS06050 or WP_003809322.1 | -
isohexadecanoyl-CDPdiacylglycerolsn-glycerol-3-phosphate 3-phosphatidyltransferase | CDP-1,2-diisohexadecanoylglycerol (14-methyl-pentadecanoyl, iso-C16) + Glycerol 3-phosphate => CMP + H+ + Phosphatidylglycerophosphate (14-methylpentadecanoyl, iso-C16) | cytosol | 2.7.8.5 | BIFADO_RS05970 or BIFADO_RS08830 or WP_003810602.1 or BIFADO_RS05995 or WP_003809290.1 | -
isoheptadecanoyl-glycerol-3-phosphate O-acyltransferase | Glycerol 3-phosphate + fa11coa, Iso-C17:0 CoA Isoheptadecanoyl-CoA => 1-isoheptadecanoyl-sn-glycerol 3-phosphate (15-methyl-hexadecanoyl, iso-C17) + CoA | cytosol | 2.3.1.15 | WP_033499362.1 | -
isoheptadecanoyl-1-acylglycerol-3-phosphate O-acyltransferase | 1-isoheptadecanoyl-sn-glycerol 3-phosphate (15-methyl-hexadecanoyl, iso-C17) + fa11coa, Iso-C17:0 CoA Isoheptadecanoyl-CoA => CoA + 1,2-diisoheptadecanoyl-sn-glycerol 3-phosphate (15-methyl-hexadecanoyl, iso-C17) | cytosol | 2.3.1.51 | BIFADO_RS08770 or WP_003810573.1 or BIFADO_RS02585 | -
isoheptadecanoyl-phosphatidate cytidylyltransferase | CTP + H+ + 1,2-diisoheptadecanoyl-sn-glycerol 3-phosphate (15-methyl-hexadecanoyl, iso-C17) => CDP-1,2-diisoheptadecanoylglycerol (15-methyl-hexadecanoyl, iso-C17) + Diphosphate | cytosol | 2.7.7.41 | BIFADO_RS06050 or WP_003809322.1 | -
isoheptadecanoyl-CDPdiacylglycerolsn-glycerol-3-phosphate 3-phosphatidyltransferase | CDP-1,2-diisoheptadecanoylglycerol (15-methyl-hexadecanoyl, iso-C17) + Glycerol 3-phosphate => CMP + H+ + Phosphatidylglycerophosphate (15-methyl-hexadecanoyl, iso-C17) | cytosol | 2.7.8.5 | BIFADO_RS05970 or BIFADO_RS05995 or WP_003810602.1 or BIFADO_RS08830 or WP_003809290.1 | -
isoheptadecanoyl-Phosphatidylglycerophosphate phosphohydrolase | H2O + Phosphatidylglycerophosphate (15-methyl-hexadecanoyl, iso-C17) => Phosphatidylglycerol (15-methyl-hexadecanoyl, iso-C17) + phosphate | cytosol | 3.1.3.27 | - | -
isoheptadecanoyl-CDPdiacylglycerol-serine O-phosphatidyltransferase | CDP-1,2-diisoheptadecanoylglycerol (15-methyl-hexadecanoyl, iso-C17) + L-serine => CMP + H+ + Phosphatidylserine (15-methyl-hexadecanoyl, iso-C17) | cytosol | 2.7.8.8 | - | -
isoheptadecanoyl-phosphatidylserine decarboxylase | H+ + Phosphatidylserine (15-methyl-hexadecanoyl, iso-C17) => CO2 + Phosphatidylethanolamine (15-methyl-hexadecanoyl, iso-C17) | cytosol | 4.1.1.65 | - | -
isoheptadecanoyl-phosphatidic acid phosphatase | H2O + 1,2-diisoheptadecanoyl-sn-glycerol 3-phosphate (15-methyl-hexadecanoyl, iso-C17) => 1,2-Diisoheptadecanoyl-sn-glycerol + phosphate | cytosol | 3.1.3.4 | - | -
isoheptadecanoyl-Diacylglycerol kinase | 1,2-Diisoheptadecanoyl-sn-glycerol + ATP => ADP + H+ + 1,2-diisoheptadecanoyl-sn-glycerol 3-phosphate (15-methyl-hexadecanoyl, iso-C17) | cytosol | 2.7.1.107 | WP_003808238.1 | -
glycerol-3-phosphate cytidylyltransferase | CTP + Glycerol 3-phosphate + H+ => CDPglycerol + Diphosphate | cytosol | 2.7.7.39 | - | -
Glycerol-3-Phosphate Dehydrogenase (NAD) | Glycerol 3-phosphate + NAD+ <=> Dihydroxyacetone phosphate + H+ + NADH | cytosol | 1.1.1.94 | BIFADO_RS02590 or BIFADO_RS02590 | -
Alkaline Phosphatase | Dihydroxyacetone phosphate + H2O => glycerone + phosphate | cytosol | 3.1.3.1 | BIFADO_RS10150 or WP_034984718.1 | -
Acyl-CoA:glycerone-phosphate O-acyltransferase | Acyl coenzyme A + Dihydroxyacetone phosphate <=> 1-acylglycerone 3-phosphate(2-) + CoA + H+ | cytosol | - | WP_003809879.1 or BIFADO_RS07265 | -
glycerol-3-phosphate dehydrogenase (NADP) | Glycerol 3-phosphate + NADP+ => Dihydroxyacetone phosphate + H+ + NADPH | cytosol | 1.1.1.94 | BIFADO_RS02590 or BIFADO_RS02590 | -
Glycerophosphodiester glycerophosphohydrolase | Glycerophosphodiester + H2O <=> Glycerol 3-phosphate + H+ + alcohol | cytosol | - | WP_003807461.1 | -
Phosphatidylserine syntase (n-C18:0) | CDP-1,2-dioctadecanoylglycerol + L-serine => CMP + H+ + phosphatidylserine (dioctadecanoyl, n-C18:0) | cytosol | 2.7.8.8 | - | -
Phosphatidylserine decarboxylase (n-C18:0) | H+ + phosphatidylserine (dioctadecanoyl, n-C18:0) => CO2 + phosphatidylethanolamine (dioctadecanoyl, n-C18:0) | cytosol | 4.1.1.65 | - | -
Phosphatidate phosphatase (n-C18:0) | H2O + 1,2-dioctadecanoyl-sn-glycerol 3-phosphate => 1,2-Diacyl-sn-glycerol (dioctadecanoyl, n-C18:0) + phosphate | cytosol | 3.1.3.4 | - | -
diacylglycerol kinase (n-C18:0) | 1,2-Diacyl-sn-glycerol (dioctadecanoyl, n-C18:0) + ATP => ADP + H+ + 1,2-dioctadecanoyl-sn-glycerol 3-phosphate | cytosol | 2.7.1.107 | WP_003808238.1 | -
1-octadecanoyl-sn-glycerol 3-phosphate O-acyltransferase (n-C18:0) | 1-octadecanoyl-sn-glycerol 3-phosphate + Octadecanoyl-ACP (n-C18:0ACP) => acyl carrier protein + 1,2-dioctadecanoyl-sn-glycerol 3-phosphate | cytosol | 2.3.1.51 | BIFADO_RS08770 or WP_003810573.1 or BIFADO_RS02585 | -
Lysophospholipase L1 (2-acylglycerophosphotidate, n-C18:0) | 1-octadecanoyl-sn-glycerol 3-phosphate + H2O => Glycerol 3-phosphate + H+ + octadecanoate (n-C18:0) | cytosol | 3.1.1.5 | WP_034984278.1 or BIFADO_RS01880 | -
anteisopentadecanoyl-Diacylglycerol kinase | 1,2-Dianteisopentadecanoyl-sn-glycerol + ATP => ADP + H+ + 1,2-dianteisopentadecanoyl-sn-glycerol 3-phosphate (12-methyl-tetradecanoyl, anteiso-C15) | cytosol | 2.7.1.107 | WP_003808238.1 | -
isohexadecanoyl-Diacylglycerol kinase | 1,2-Diisohexadecanoyl-sn-glycerol + ATP => ADP + H+ + 1,2-diisohexadecanoyl-sn-glycerol 3-phosphate (14-methyl-pentadecanoyl, iso-C16) | cytosol | 2.7.1.107 | WP_003808238.1 | -
isopentadecanoyl-Diacylglycerol kinase | 1,2-Diisopentadecanoyl-sn-glycerol + ATP => ADP + H+ + 1,2-diisopentadecanoyl-sn-glycerol 3-phosphate (13-methyl-tetradecanoyl, iso-C15) | cytosol | 2.7.1.107 | WP_003808238.1 | -
isotetradecanoyl-Diacylglycerol kinase | 1,2-Diisotetradecanoyl-sn-glycerol + ATP => ADP + H+ + 1,2-diisotetradecanoyl-sn-glycerol 3-phosphate (12-methyl-tridecanoyl, iso-C14) | cytosol | 2.7.1.107 | WP_003808238.1 | -
Lysolecithin 2,3-acylmutase | 2-Acyl-Sn-Glycero-3-Phosphocholine <=> lysophosphatidylcholine | cytosol | - | WP_011743613.1 or BIFADO_RS00580 | -
Lysophospholipase L1 (2-acylglycerophosphoethanolamine, n-C12:0) | 1-Acyl-sn-glycero-3-phosphoethanolamine (n-C12:0) + H2O => laurate + sn-Glycero-3-phosphoethanolamine + H+ | cytosol | 3.1.1.5 | WP_034984278.1 or BIFADO_RS01880 | -
Glycerophosphodiester phosphodiesterase (Glycerophosphoethanolamine) | sn-Glycero-3-phosphoethanolamine + H2O => Ethanolamine + Glycerol 3-phosphate + H+ | cytosol | 3.1.4.46 | BIFADO_RS02285 or WP_003807461.1 | -
Lysophospholipase L1 (2-acylglycerophosphoethanolamine, n-C14:0) | 1-Acyl-sn-glycero-3-phosphoethanolamine (n-C14:0) + H2O => sn-Glycero-3-phosphoethanolamine + H+ + tetradecanoate (n-C14:0) | cytosol | 3.1.1.5 | WP_034984278.1 or BIFADO_RS01880 | -
Lysophospholipase L1 (2-acylglycerophosphoethanolamine, n-C14:1) | 1-Acyl-sn-glycero-3-phosphoethanolamine (n-C14:1) + H2O => sn-Glycero-3-phosphoethanolamine + H+ + tetradecenoate (n-C14:1) | cytosol | 3.1.1.5 | WP_034984278.1 or BIFADO_RS01880 | -
Lysophospholipase L1 (2-acylglycerophosphoethanolamine, n-C16:0) | 1-Acyl-sn-glycero-3-phosphoethanolamine (n-C16:0) + H2O => sn-Glycero-3-phosphoethanolamine + H+ + Hexadecanoate (n-C16:0) | cytosol | 3.1.1.5 | WP_034984278.1 or BIFADO_RS01880 | -
Lysophospholipase L1 (2-acylglycerophosphoethanolamine, n-C16:1) | 1-Acyl-sn-glycero-3-phosphoethanolamine (n-C16:1) + H2O => sn-Glycero-3-phosphoethanolamine + H+ + Hexadecenoate (n-C16:1) | cytosol | 3.1.1.5 | WP_034984278.1 or BIFADO_RS01880 | -
Lysophospholipase L1 (2-acylglycerophosphoethanolamine, n-C18:0) | 1-Acyl-sn-glycero-3-phosphoethanolamine (n-C18:0) + H2O => sn-Glycero-3-phosphoethanolamine + H+ + octadecanoate (n-C18:0) | cytosol | 3.1.1.5 | WP_034984278.1 or BIFADO_RS01880 | -
Lysophospholipase L1 (2-acylglycerophosphoethanolamine, n-C18:1) | 1-Acyl-sn-glycero-3-phosphoethanolamine (n-C18:1) + H2O => sn-Glycero-3-phosphoethanolamine + H+ + octadecenoate (n-C18:1) | cytosol | 3.1.1.5 | WP_034984278.1 or BIFADO_RS01880 | -
Lysophospholipase L1 (2-acylglycerophosphoglycerol, n-C12:0) | 1-Acyl-sn-glycero-3-phosphoglycerol (n-C12:0) + H2O => laurate + Glycerophosphoglycerol + H+ | cytosol | 3.1.1.5 | WP_034984278.1 or BIFADO_RS01880 | -
Glycerophosphodiester phosphodiesterase (Glycerophosphoglycerol) | Glycerophosphoglycerol + H2O => Glycerol 3-phosphate + Glycerol + H+ | cytosol | 3.1.4.46 | BIFADO_RS02285 | -
Lysophospholipase L1 (2-acylglycerophosphoglycerol, n-C14:0) | 1-Acyl-sn-glycero-3-phosphoglycerol (n-C14:0) + H2O => Glycerophosphoglycerol + H+ + tetradecanoate (n-C14:0) | cytosol | 3.1.1.5 | WP_034984278.1 or BIFADO_RS01880 | -
Lysophospholipase L1 (2-acylglycerophosphoglycerol, n-C14:1) | 1-Acyl-sn-glycero-3-phosphoglycerol (n-C14:1) + H2O => Glycerophosphoglycerol + H+ + tetradecenoate (n-C14:1) | cytosol | 3.1.1.5 | WP_034984278.1 or BIFADO_RS01880 | -
Lysophospholipase L1 (2-acylglycerophosphoglycerol, n-C16:0) | 1-Acyl-sn-glycero-3-phosphoglycerol (n-C16:0) + H2O => Glycerophosphoglycerol + H+ + Hexadecanoate (n-C16:0) | cytosol | 3.1.1.5 | WP_034984278.1 or BIFADO_RS01880 | -
Lysophospholipase L1 (2-acylglycerophosphoglycerol, n-C16:1) | 1-Acyl-sn-glycero-3-phosphoglycerol (n-C16:1) + H2O => Glycerophosphoglycerol + H+ + Hexadecenoate (n-C16:1) | cytosol | 3.1.1.5 | WP_034984278.1 or BIFADO_RS01880 | -
Lysophospholipase L1 (2-acylglycerophosphoglycerol, n-C18:0) | 1-Acyl-sn-glycero-3-phosphoglycerol (n-C18:0) + H2O => Glycerophosphoglycerol + H+ + octadecanoate (n-C18:0) | cytosol | 3.1.1.5 | WP_034984278.1 or BIFADO_RS01880 | -
Lysophospholipase L1 (2-acylglycerophosphoglycerol, n-C18:1) | 1-Acyl-sn-glycero-3-phosphoglycerol (n-C18:1) + H2O => Glycerophosphoglycerol + H+ + octadecenoate (n-C18:1) | cytosol | 3.1.1.5 | WP_034984278.1 or BIFADO_RS01880 | -
Lysophospholipase L2 (2-acylglycerophosphotidate, n-C12:0) | 2-dodecanoyl-sn-glycerol 3-phosphate + H2O => laurate + Glycerol 3-phosphate + 2 H+ | cytosol | 3.1.1.5 | WP_034984278.1 or BIFADO_RS01880 | -
Lysophospholipase L2 (2-acylglycerophosphotidate, n-C14:0) | 2-tetradecanoyl-sn-glycerol 3-phosphate + H2O => Glycerol 3-phosphate + 2 H+ + tetradecanoate (n-C14:0) | cytosol | 3.1.1.5 | WP_034984278.1 or BIFADO_RS01880 | -
Lysophospholipase L2 (2-acylglycerophosphotidate, n-C14:1) | 2-tetradec-7-enoyl-sn-glycerol 3-phosphate + H2O => Glycerol 3-phosphate + 2 H+ + tetradecenoate (n-C14:1) | cytosol | 3.1.1.5 | WP_034984278.1 or BIFADO_RS01880 | -
Lysophospholipase L2 (2-acylglycerophosphotidate, n-C16:0) | 2-hexadecanoyl-sn-glycerol 3-phosphate + H2O => Glycerol 3-phosphate + 2 H+ + Hexadecanoate (n-C16:0) | cytosol | 3.1.1.5 | WP_034984278.1 or BIFADO_RS01880 | -
Lysophospholipase L2 (2-acylglycerophosphotidate, n-C16:1) | 2-hexadec-9-enoyl-sn-glycerol 3-phosphate + H2O => Glycerol 3-phosphate + 2 H+ + Hexadecenoate (n-C16:1) | cytosol | 3.1.1.5 | WP_034984278.1 or BIFADO_RS01880 | -
Lysophospholipase L2 (2-acylglycerophosphotidate, n-C18:0) | 2-octadecanoyl-sn-glycerol 3-phosphate + H2O => Glycerol 3-phosphate + 2 H+ + octadecanoate (n-C18:0) | cytosol | 3.1.1.5 | WP_034984278.1 or BIFADO_RS01880 | -
Lysophospholipase L2 (2-acylglycerophosphotidate, n-C18:1) | 2-octadec-11-enoyl-sn-glycerol 3-phosphate + H2O => Glycerol 3-phosphate + 2 H+ + octadecenoate (n-C18:1) | cytosol | 3.1.1.5 | WP_034984278.1 or BIFADO_RS01880 | -
Lysophospholipase L2 (2-acylglycerophosphoethanolamine, n-C12:0) | 2-Acyl-sn-glycero-3-phosphoethanolamine (n-C12:0) + H2O => laurate + sn-Glycero-3-phosphoethanolamine + H+ | cytosol | 3.1.1.5 | WP_034984278.1 or BIFADO_RS01880 | -
Lysophospholipase L2 (2-acylglycerophosphoethanolamine, n-C14:0) | 2-Acyl-sn-glycero-3-phosphoethanolamine (n-C14:0) + H2O => sn-Glycero-3-phosphoethanolamine + H+ + tetradecanoate (n-C14:0) | cytosol | 3.1.1.5 | WP_034984278.1 or BIFADO_RS01880 | -
Lysophospholipase L2 (2-acylglycerophosphoethanolamine, n-C14:1) | 2-Acyl-sn-glycero-3-phosphoethanolamine (n-C14:1) + H2O => sn-Glycero-3-phosphoethanolamine + H+ + tetradecenoate (n-C14:1) | cytosol | 3.1.1.5 | WP_034984278.1 or BIFADO_RS01880 | -
Lysophospholipase L2 (2-acylglycerophosphoethanolamine, n-C16:0) | 2-Acyl-sn-glycero-3-phosphoethanolamine (n-C16:0) + H2O => sn-Glycero-3-phosphoethanolamine + H+ + Hexadecanoate (n-C16:0) | cytosol | 3.1.1.5 | WP_034984278.1 or BIFADO_RS01880 | -
Lysophospholipase L2 (2-acylglycerophosphoethanolamine, n-C16:1) | 2-Acyl-sn-glycero-3-phosphoethanolamine (n-C16:1) + H2O => sn-Glycero-3-phosphoethanolamine + H+ + Hexadecenoate (n-C16:1) | cytosol | 3.1.1.5 | WP_034984278.1 or BIFADO_RS01880 | -
Lysophospholipase L2 (2-acylglycerophosphoethanolamine, n-C18:0) | 2-Acyl-sn-glycero-3-phosphoethanolamine (n-C18:0) + H2O => sn-Glycero-3-phosphoethanolamine + H+ + octadecanoate (n-C18:0) | cytosol | 3.1.1.5 | WP_034984278.1 or BIFADO_RS01880 | -
Lysophospholipase L2 (2-acylglycerophosphoethanolamine, n-C18:1) | 2-Acyl-sn-glycero-3-phosphoethanolamine (n-C18:1) + H2O => sn-Glycero-3-phosphoethanolamine + H+ + octadecenoate (n-C18:1) | cytosol | 3.1.1.5 | WP_034984278.1 or BIFADO_RS01880 | -
Lysophospholipase L2 (2-acylglycerophosphoglycerol, n-C12:0) | 2-Acyl-sn-glycero-3-phosphoglycerol (n-C12:0) + H2O => laurate + Glycerophosphoglycerol + H+ | cytosol | 3.1.1.5 | WP_034984278.1 or BIFADO_RS01880 | -
Lysophospholipase L2 (2-acylglycerophosphoglycerol, n-C14:0) | 2-Acyl-sn-glycero-3-phosphoglycerol (n-C14:0) + H2O => Glycerophosphoglycerol + H+ + tetradecanoate (n-C14:0) | cytosol | 3.1.1.5 | WP_034984278.1 or BIFADO_RS01880 | -
Lysophospholipase L2 (2-acylglycerophosphoglycerol, n-C14:1) | 2-Acyl-sn-glycero-3-phosphoglycerol (n-C14:1) + H2O => Glycerophosphoglycerol + H+ + tetradecenoate (n-C14:1) | cytosol | 3.1.1.5 | WP_034984278.1 or BIFADO_RS01880 | -
Lysophospholipase L2 (2-acylglycerophosphoglycerol, n-C16:0) | 2-Acyl-sn-glycero-3-phosphoglycerol (n-C16:0) + H2O => Glycerophosphoglycerol + H+ + Hexadecanoate (n-C16:0) | cytosol | 3.1.1.5 | WP_034984278.1 or BIFADO_RS01880 | -
Lysophospholipase L2 (2-acylglycerophosphoglycerol, n-C16:1) | 2-Acyl-sn-glycero-3-phosphoglycerol (n-C16:1) + H2O => Glycerophosphoglycerol + H+ + Hexadecenoate (n-C16:1) | cytosol | 3.1.1.5 | WP_034984278.1 or BIFADO_RS01880 | -
Lysophospholipase L2 (2-acylglycerophosphoglycerol, n-C18:0) | 2-Acyl-sn-glycero-3-phosphoglycerol (n-C18:0) + H2O => Glycerophosphoglycerol + H+ + octadecanoate (n-C18:0) | cytosol | 3.1.1.5 | WP_034984278.1 or BIFADO_RS01880 | -
Lysophospholipase L2 (2-acylglycerophosphoglycerol, n-C18:1) | 2-Acyl-sn-glycero-3-phosphoglycerol (n-C18:1) + H2O => Glycerophosphoglycerol + H+ + octadecenoate (n-C18:1) | cytosol | 3.1.1.5 | WP_034984278.1 or BIFADO_RS01880 | -
CTP:N-methylethanolamine-phosphate cytidylyltransferase | N-methylethanolaminium phosphate(1-) + CTP + H+ <=> CDP-N-methylethanolamine + Diphosphate | cytosol | - | BIFADO_RS03045 or WP_003807832.1 | -
Phosphoethanolamine Cytidyltransferase | CTP + O-phosphonatoethanaminium(1-) + H+ => CDP-ethanolamine(1-) + Diphosphate | cytosol | 2.7.7.14 | BIFADO_RS07925 | -
Alkyl Acylglycerol Phosphoethanolamine Transferase | 1-alkyl 2-acylglycerol + CDP-ethanolamine(1-) + H+ => 1-alkyl 2-acylglycerol 3-phosphoethanolamine + CMP + H2O | cytosol | - | WP_003810755.1 or BIFADO_RS09215 | -